# Ascorbate and aldarate metabolism - Flavobacterium sp. SLB02
KEGG pathway flz00053
Organism: Flavobacterium sp. SLB02 (Prokaryotes > Bacteria > Bacteroidota > Flavobacterium)
The steps and any description are KEGG's general ones. This genome's genes are matched to them by orthology.
Only part of this genome's gene assignments is listed here.
Class: Metabolism > Carbohydrate metabolism

Reactions:
- L-Ribulose 5-phosphate <=> D-Xylulose 5-phosphate (R05850, EC 5.1.3.4). Catalysed by L-ribulose-5-phosphate 4-epimerase: araD (GIY83_19235).
